iJL208 with inactive CHTNDAe (jclachance/iJL208): Cofactor and Prosthetic Group Biosynthesis
Organism: an organism or community that the file does not name
16 reactions and 14 genes.

reaction | equation | compartment | EC | gene rule | PMID
dihydrofolate synthase | ATP + Dihydropteroate + L-Glutamate → ADP + 7,8-Dihydrofolate + H+ + Phosphate | cytosol | 6.3.2.12, 6.3.2.17 | Mfl060 | - Closed in the default model.
dihydrofolate reductase | 7,8-Dihydrofolate + H+ + Nicotinamide adenine dinucleotide phosphate - reduced ⇌ Nicotinamide adenine dinucleotide phosphate + 5,6,7,8-Tetrahydrofolate | cytosol | 1.5.1.3 | Mfl383 | -
Lipoate-ATP adenylate transferase | ATP + Lipoate → lipoyl-AMP + Diphosphate | cytosol | 2.7.7.63, 6.3.1.20 | lplA | -
Lipoyl-adenylate protein ligase | lipoyl-AMP → AMP + lipoate (protein bound) | cytosol | - | lplA | -
methionine adenosyltransferase | ATP + H2O + L-Methionine → S-Adenosyl-L-methionine + Phosphate + Diphosphate | cytosol | 2.5.1.6 | Mfl240 | -
NAD kinase | ATP + Nicotinamide adenine dinucleotide → ADP + H+ + Nicotinamide adenine dinucleotide phosphate | cytosol | 2.7.1.23 | ppnK | -
nicotinamidase | H2O + Nicotinamide → Nicotinate + Ammonium | cytosol | 3.5.1.19 | Mfl340 | -
Nicotinate phosphoribosyltransferase | H+ + Nicotinate + 5-Phospho-alpha-D-ribose 1-diphosphate → Nicotinate D-ribonucleotide + Diphosphate | cytosol | 2.4.2.11 | pncB | -
nicotinate-nucleotide adenylyltransferase | ATP + H+ + Nicotinate D-ribonucleotide ⇌ Deamino-NAD+ + Diphosphate | cytosol | 2.7.7.1, 2.7.7.18 | nadD | -
NAD synthase (nh3) | ATP + Deamino-NAD+ + Ammonium → AMP + H+ + Nicotinamide adenine dinucleotide + Diphosphate | cytosol | 6.3.1.5, 6.3.5.1 | outB | -
guanosine-3',5'-bis(diphosphate) 3'-diphosphatase | H2O + Guanosine 3',5'-bis(diphosphate) → GDP + Diphosphate | cytosol | 3.1.7.2 | Mfl278 | - Closed in the default model.
Pantetheine-phosphate adenylyltransferase | ATP + H+ + Pantetheine 4'-phosphate ⇌ Dephospho-CoA + Diphosphate | cytosol | 2.7.7.3 | - | -
dephospho-CoA kinase | ATP + Dephospho-CoA → ADP + Coenzyme A + H+ | cytosol | 2.7.1.24 | Mfl281 | -
riboflavin kinase | ATP + Riboflavin → ADP + FMN + H+ | cytosol | 2.7.1.26 | Mfl283 and yaaC | -
FMN adenylyltransferase | ATP + FMN + H+ → Flavin adenine dinucleotide oxidized + Diphosphate | cytosol | 2.7.7.2 | Mfl283 and yaaC | -
thiamine diphosphokinase | ATP + Thiamin → AMP + H+ + Thiamine diphosphate | cytosol | 2.7.6.2 | Mfl224 | -

Genes: Mfl383, Mfl060, Mfl281, Mfl283, yaaC, lplA, Mfl240, ppnK, outB, pncB, Mfl340, nadD, Mfl278, Mfl224